# Cardiolipin Biosynthesis CL(a-13:0/a-17:0/a-25:0/i-18:0) (SMP0044390, PW045294)

Organism: Homo sapiens
Category: Disease

## Reactions
1. NADH + Dihydroxyacetone phosphate + Hydrogen Ion => NAD + Glycerol 3-phosphate; enzyme: Glycerol-3-phosphate dehydrogenase [NAD(+)], cytoplasmic (GPD1)
2. Anteisotridecanoyl-CoA + Glycerol 3-phosphate => Coenzyme A + LPA(a-13:0/0:0); enzyme: Glycerol-3-phosphate acyltransferase 1, mitochondrial (GPAM)
3. Anteisoheptadecanoyl-CoA + LPA(a-13:0/0:0) => Coenzyme A + PA(a-13:0/a-17:0); enzyme: 1-acyl-sn-glycerol-3-phosphate acyltransferase epsilon (AGPAT5)
4. Cytidine triphosphate + PA(a-13:0/a-17:0) => CDP-DG(a-13:0/a-17:0) + Pyrophosphate; enzyme: Phosphatidate cytidylyltransferase 2 (CDS2); EC 2.7.7.41
5. CDP-DG(a-13:0/a-17:0) + Glycerol 3-phosphate => Cytidine monophosphate + PGP(a-13:0/a-17:0); enzyme: CDP-diacylglycerol--glycerol-3-phosphate 3-phosphatidyltransferase, mitochondrial (PGS1); EC 2.7.8.5
6. Water + PGP(a-13:0/a-17:0) => PG(a-13:0/a-17:0) + Phosphate; enzyme: Phosphatidylglycerophosphatase and protein-tyrosine phosphatase 1 (PTPMT1)
7. PG(a-13:0/a-17:0) + CDP-DG(a-25:0/i-18:0) => Cytidine monophosphate + CL(a-13:0/a-17:0/a-25:0/i-18:0); enzyme: Cardiolipin synthase (CRLS1)

## Linked pathways
Glycolysis via Dihydroxyacetone phosphate

## Proteins
Phosphatidate cytidylyltransferase 2 (CDS2, O95674); Cardiolipin synthase (CRLS1, Q9UJA2); CDP-diacylglycerol--glycerol-3-phosphate 3-phosphatidyltransferase, mitochondrial (PGS1, Q32NB8); Glycerol-3-phosphate acyltransferase 1, mitochondrial (GPAM, Q9HCL2); Glycerol-3-phosphate dehydrogenase [NAD(+)], cytoplasmic (GPD1, P21695); Phosphatidylglycerophosphatase and protein-tyrosine phosphatase 1 (PTPMT1, Q8WUK0); 1-acyl-sn-glycerol-3-phosphate acyltransferase epsilon (AGPAT5, Q9NUQ2)

## Metabolites
Anteisoheptadecanoyl-CoA; Anteisotridecanoyl-CoA; CDP-DG(a-13:0/a-17:0); CDP-DG(a-25:0/i-18:0); CL(a-13:0/a-17:0/a-25:0/i-18:0); Coenzyme A; Cytidine monophosphate; Cytidine triphosphate; Dihydroxyacetone phosphate; Glycerol 3-phosphate; Hydrogen Ion; LPA(a-13:0/0:0); NAD; NADH; PA(a-13:0/a-17:0); PG(a-13:0/a-17:0); PGP(a-13:0/a-17:0); Phosphate; Pyrophosphate; Water

## Description
Cardiolipin (CL) is an important component of the inner mitochondrial membrane where it constitutes about 20% of the total lipid composition. It is essential for the optimal function of numerous enzymes that are involved in mitochondrial energy metabolism. (Wikipedia) Cardiolipin biosynthesis occurs mainly in the mitochondria, but there also exists an alternative synthesis route for CDP-diacylglycerol that takes place in the endoplasmic reticulum. This second route may supplement this pathway. All membrane-localized enzymes are coloured dark green in the image. First, dihydroxyacetone phosphate (or glycerone phosphate) from glycolysis is used by the cytosolic enzyme glycerol-3-phosphate dehydrogenase [NAD(+)] to synthesize sn-glycerol 3-phosphate. Second, the mitochondrial outer membrane enzyme glycerol-3-phosphate acyltransferase esterifies an acyl-group to the sn-1 position of sn-glycerol 3-phosphate to form 1-acyl-sn-glycerol 3-phosphate (lysophosphatidic acid or LPA). Third, the enzyme 1-acyl-sn-glycerol-3-phosphate acyltransferase converts LPA into phosphatidic acid (PA or 1,2-diacyl-sn-glycerol 3-phosphate) by esterifying an acyl-group to the sn-2 position of the glycerol backbone. PA is then transferred to the inner mitochondrial membrane to continue cardiolipin synthesis. Fourth, magnesium-dependent phosphatidate cytidylyltransferase catalyzes the conversion of PA into CDP-diacylglycerol. Fifth, CDP-diacylglycerol--glycerol-3-phosphate 3-phosphatidyltransferase synthesizes phosphatidylglycerophosphate (PGP). Sixth, phosphatidylglycerophosphatase and protein-tyrosine phosphatase dephosphorylates PGP to form phosphatidylglycerol (PG). Last, cardiolipin synthase catalyzes the synthesis of cardiolipin by transferring a phosphatidyl group from a second CDP-diacylglycerol to PG. It requires a divalent metal cation cofactor. Newly synthesized cardiolipins undergo remodeling, a process carried out by the enzyme tafazzin. A mutated tafazzin gene disrupts this post-synthetic remodeling and causes Barth syndrome (BTHS), an X-linked human disease (PMID: 16973164). BTHS patients seem to lack acyl specificity and consequently, many potential cardiolipin species can exist (PMID: 16226238).

## References
PMID 16678169, PMID 21173190, PMID 22409430, PMID 18238778, PMID 16460752, PMID 24549054, PMID 7772607, PMID 14702039, PMID 17974005